One subsystem of EMBL GEMs Streptococcus parasanguinis ATCC 15912, a genome-scale metabolic model of Streptococcus parasanguinis ATCC 15912: 6 reactions and 5 genes.
The model file names no subsystems; reactions are grouped by the subsystem or pathway that their identifiers have in BiGG, VMH, KEGG or MetaCyc, so a group may be only a fragment of its pathway.

1. Histidase r, EC 4.3.1.3
   L-Histidine -> Ammonium + Urocanate  (cytosol)
   Genes: hutH

2. Urocanase, EC 4.2.1.49
   H2O + Urocanate -> 4-Imidazolone-5-propanoate  (cytosol)
   Genes: HMPREF0833_RS05640

3. Imidazolonepropionase, EC 3.5.2.7
   H2O + 4-Imidazolone-5-propanoate -> H+ + N-Formimidoyl-L-glutamate  (cytosol)
   Genes: hutI

4. Formimidoylglutamase, EC 3.5.3.8
   H+ + H2O + N-Formimidoyl-L-glutamate -> L-Glutamate + Formamide  (cytosol)
   Genes: hutG

5. N-Formyl-L-glutamate amidohydrolase, EC 3.5.1.68
   H2O + N-Formyl-L-glutamate -> Formate + L-Glutamate + 2 H+  (cytosol)

6. Phosphoribosylpyrophosphate synthetase, EC 2.7.6.1
   ATP + Alpha-D-Ribose 5-phosphate <-> AMP + H+ + 5-Phospho-alpha-D-ribose 1-diphosphate  (cytosol)
   Genes: HMPREF0833_RS07445

Subsystem: Histidine metabolism